One subsystem of AGORA2 Acinetobacter baumannii AB5711, a genome-scale metabolic model of Acinetobacter baumannii AB5711, version 2.01: 18 reactions and 25 genes.

1. 3-deoxy-D-arabino-heptulosonate 7-phosphate synthetase, EC 4.1.2.15
   D-Erythrose 4-phosphate + H2O + Phosphoenolpyruvate => 2-Dehydro-3-deoxy-D-arabino-heptonate 7-phosphate + phosphate  (cytosol)
   Genes: unknown gene and (H021_RS0117350 or H021_RS0118975) and unknown gene
   MetaNetX MNXR1486

2. 3-dehydroquinate synthase, EC 4.2.3.4
   2-Dehydro-3-deoxy-D-arabino-heptonate 7-phosphate => 3-Dehydroquinate + phosphate  (cytosol)
   Genes: H021_RS0103620
   MetaNetX MNXR1594

3. 3-dehydroquinate dehydratase, irreversible, EC 4.2.1.10
   3-Dehydroquinate => 3-Dehydroshikimate + H2O  (cytosol)
   Genes: H021_RS0118855 or H021_RS0119550
   MetaNetX MNXR55233

4. 3-Dehydroshikimate hydro-lyase, EC 4.2.1.118
   3-Dehydroshikimate => Protocatechuate + H2O  (cytosol)
   Genes: H021_RS0118850
   MetaNetX MNXR68718

5. shikimate dehydrogenase, EC 1.1.1.25
   3-Dehydroshikimate + H+ + NADPH <=> NADP+ + Shikimate  (cytosol)
   Genes: H021_RS0104020
   MetaNetX MNXR55917

6. shikimate kinase, EC 2.7.1.71
   ATP + Shikimate => ADP + H+ + Shikimate 5-phosphate  (cytosol)
   Genes: 1116236.3.674_1.peg
   MetaNetX MNXR4842

7. 3-phosphoshikimate 1-carboxyvinyltransferase, EC 2.5.1.19
   Phosphoenolpyruvate + Shikimate 5-phosphate <=> 5-O-(1-Carboxyvinyl)-3-phosphoshikimate + phosphate  (cytosol)
   Genes: 1116236.3.2374_23_6.peg
   MetaNetX MNXR4464

8. chorismate synthase, EC 4.2.3.5
   5-O-(1-Carboxyvinyl)-3-phosphoshikimate => chorismate + phosphate  (cytosol)
   Genes: 1116236.3.3332_9.peg
   MetaNetX MNXR1160

9. chorismate mutase, EC 5.4.99.5
   chorismate => Prephenate  (cytosol)
   Genes: 1116236.3.2373_10_13.peg
   MetaNetX MNXR1159

10. L-arogenate:2-oxoglutarate aminotransferase, EC 2.6.1.57
   L-Arogenate + Oxaloacetate <=> L-aspartate + Prephenate  (cytosol)
   Genes: 1116236.3.1349_20.peg or 1116236.3.1384_21.peg or 1116236.3.2354_21.peg or 1116236.3.3015_21.peg or 1116236.3.3030_21.peg or 1116236.3.3713_21.peg or 1116236.3.431_21.peg or 1116236.3.497_21.peg or 1116236.3.62_16.peg
   MetaNetX MNXR8691

11. prephenate dehydratase, EC 4.2.1.51
   H+ + Prephenate => CO2 + H2O + keto-phenylpyruvate  (cytosol)
   Genes: 1116236.3.2373_10_13.peg
   MetaNetX MNXR4404

12. Phenylalanine Transaminase, EC 2.6.1.1, 2.6.1.42, 2.6.1.5, 2.6.1.57, 2.6.1.58, 2.6.1.9
   2-Oxoglutarate + L-phenylalanine <=> L-glutamate + keto-phenylpyruvate  (cytosol)
   Genes: 1116236.3.1349_20.peg or 1116236.3.1384_21.peg or 1116236.3.2354_21.peg or 1116236.3.3015_21.peg or 1116236.3.3030_21.peg or 1116236.3.3713_21.peg or 1116236.3.431_21.peg or 1116236.3.497_21.peg or 1116236.3.62_16.peg
   Rhea 25155; KEGG R00694; MetaNetX MNXR102631

13. Phenylpyruvate:Oxygen Oxidoreductase (Hydroxylating, Decarboxylating), EC 1.13.11.27
   O2 + keto-phenylpyruvate => 2-Hydroxyphenylacetate + CO2  (cytosol)
   Genes: H021_RS0102450
   Rhea 31110; KEGG R01372; MetaNetX MNXR103126

14. Quinate:pyrroloquinoline-quinone 5-oxidoreductase, EC 1.1.99.25
   Pyrroloquinoline-quinone + Quinate => 3-Dehydroquinate + Reduced pyrroloquinoline-quinone  (cytosol)
   Genes: H021_RS0106865 or H021_RS0118840
   MetaNetX MNXR84091

15. Phenylacetaldehyde:NAD+ Oxidoreductase Phenylalanine Metabolism Styrene Degradation, EC 1.2.1.5
   H2O + NAD+ + phenylacetaldehyde => 2 H+ + NADH + phenylacetate  (cytosol)
   Genes: H021_RS0118705
   MetaNetX MNXR652

16. Phenylacetate Coenzyme A Ligase, EC 6.2.1.30
   ATP + CoA + phenylacetate => AMP + phenylacetyl-CoA(4-) + Diphosphate  (cytosol)
   Genes: H021_RS0115350
   Rhea 20959; KEGG R02539; MetaNetX MNXR102315

17. predicted multicomponent oxygenase/reductase subunit for phenylacetic acid degradation, EC 1.14.13.149
   H2O + O2 + phenylacetyl-CoA(4-) => cis-dihydrodiol derivative of phenylacetyl-CoA  (cytosol)

18. Beta-ketoadipyl-CoA thiolase, EC 2.3.1.16
   CoA + cis-dihydrodiol derivative of phenylacetyl-CoA + H2O => Acetyl-CoA + 3-hydroxyadipyl-CoA  (cytosol)

Genes: 1116236.3.2373_10_13.peg, 1116236.3.3332_9.peg, H021_RS0117350, H021_RS0118975, H021_RS0103620, H021_RS0118855, H021_RS0119550, H021_RS0118850, 1116236.3.1349_20.peg, 1116236.3.1384_21.peg, 1116236.3.2354_21.peg, 1116236.3.3015_21.peg, 1116236.3.3030_21.peg, 1116236.3.3713_21.peg, 1116236.3.431_21.peg, 1116236.3.497_21.peg, 1116236.3.62_16.peg, H021_RS0115350, H021_RS0102450, 1116236.3.2374_23_6.peg, H021_RS0106865, H021_RS0118840, H021_RS0104020, 1116236.3.674_1.peg, H021_RS0118705

Subsystem: Phenylalanine metabolism